Metabolic pathways - Citrobacter enshiensis (part 9 of 9)
KEGG pathway cens01100
Organism: Citrobacter enshiensis (Prokaryotes > Bacteria > Enterobacteria > Citrobacter)
Genes are placed on KEGG's reference pathway by orthology. The organism may not use every step.

Further reactions:
  2-Keto-D-gluconic acid <=> D-Gluconic acid. D-Gluconic acid + NADP+ <=> 2-Keto-D-gluconic acid + NADPH + H+ (R01739, EC 1.1.1.215). Catalysed by glyoxylate/hydroxypyruvate/2-ketogluconate reductase: ghrB.
  O-Acetyl-L-homoserine <=> L-Homoserine. Acetyl-CoA + L-Homoserine <=> CoA + O-Acetyl-L-homoserine (R01776, EC 2.3.1.31). Catalysed by homoserine O-succinyltransferase/O-acetyltransferase: metA.
  Glutathionylspermidine <=> Spermidine + Glutathione. ATP + Glutathione + Spermidine <=> ADP + Orthophosphate + Glutathionylspermidine (R01917, EC 6.3.1.8). Catalysed by glutathionylspermidine amidase/synthetase: gss (P2W74_03590).
  Glutathionylspermidine <=> Spermidine + Glutathione. Glutathionylspermidine + H2O <=> Glutathione + Spermidine (R01918, EC 3.5.1.78). Catalysed by glutathionylspermidine amidase/synthetase: gss.
  O-Acetyl-L-homoserine <=> L-Homocysteine. O-Acetyl-L-homoserine + Thiosulfate + Thioredoxin + H+ <=> L-Homocysteine + Sulfite + Thioredoxin disulfide + Acetate (R02026). Catalysed by cystathionine gamma-synthase: metB.
  Mannitol <=> D-Mannitol 1-phosphate. D-Mannitol 1-phosphate + H2O <=> Mannitol + Orthophosphate (R02167, EC 3.1.3.22). Catalysed by mannitol-1-/sugar-/sorbitol-6-phosphatase: P2W74_07350; mannitol-1-/sugar-/sorbitol-6-/2-deoxyglucose-6-phosphatase: hxpB (P2W74_13215).
  D-Mannitol 1-phosphate <=> D-Fructose 6-phosphate. D-Mannitol 1-phosphate + NAD+ <=> D-Fructose 6-phosphate + NADH + H+ (R00758, EC 1.1.1.17). Catalysed by mannitol-1-phosphate 5-dehydrogenase: mtlD (P2W74_00570).
  Propane-1,2-diol <=> (S)-Lactaldehyde. Propane-1,2-diol + NAD+ <=> (S)-Lactaldehyde + NADH + H+ (R02257, EC 1.1.1.77). Catalysed by lactaldehyde reductase: fucO.
  (S)-Lactaldehyde <=> (S)-Lactate. (S)-Lactaldehyde + NAD+ + H2O <=> (S)-Lactate + NADH + H+ (R01446, EC 1.2.1.22). Catalysed by lactaldehyde dehydrogenase / glycolaldehyde dehydrogenase: aldA.
  (S)-Lactaldehyde <=> Methylglyoxal. (S)-Lactaldehyde + NAD+ <=> Methylglyoxal + NADH + H+ (R10715, EC 1.1.1.6). Catalysed by glycerol dehydrogenase: P2W74_01370, P2W74_22010.
  Arachidonate <=> Phosphatidylcholine. Phosphatidylcholine + H2O <=> 1-Acyl-sn-glycero-3-phosphocholine + Arachidonate (R01317, EC 3.1.1.4). Catalysed by phospholipase A1/A2: pldA.
  Nicotinamide-beta-riboside <=> Nicotinamide. Nicotinamide-beta-riboside + Orthophosphate <=> Nicotinamide + alpha-D-Ribose 1-phosphate (R02294, EC 2.4.2.1). Catalysed by purine-nucleoside phosphorylase: xapA.
  Nicotinamide-beta-riboside <=> Nicotinamide D-ribonucleotide. Nicotinamide D-ribonucleotide + H2O <=> Nicotinamide-beta-riboside + Orthophosphate (R02323, EC 3.1.3.5). Catalysed by 5'-nucleotidase: nagD; 5'/3'-nucleotidase: surE; 5'-nucleotidase / UDP-sugar diphosphatase: ushA.
  Nicotinamide D-ribonucleotide <=> NAD+. NAD+ + H2O <=> AMP + Nicotinamide D-ribonucleotide (R00103, EC 3.6.1.22, 3.6.1.9). Catalysed by NAD+ diphosphatase: nudC; nucleoside triphosphate diphosphatase: mazG.
  Nicotinamide D-ribonucleotide <=> NAD+. ATP + Nicotinamide D-ribonucleotide <=> Diphosphate + NAD+ (R00137, EC 2.7.7.18). Catalysed by nicotinate-nucleotide adenylyltransferase: nadD.
  Nicotinamide D-ribonucleotide <=> Nicotinamide. Nicotinamide D-ribonucleotide + Diphosphate <=> Nicotinamide + 5-Phospho-alpha-D-ribose 1-diphosphate (R01271, EC 2.4.2.12). Catalysed by nicotinamide phosphoribosyltransferase: P2W74_01690.
  Nicotinamide D-ribonucleotide <=> Nicotinate D-ribonucleotide. Nicotinamide D-ribonucleotide + H2O <=> Nicotinate D-ribonucleotide + Ammonia (R02322, EC 3.5.1.42). Catalysed by nicotinamide-nucleotide amidase: pncC (P2W74_05105).
  Propane-1,2-diol <=> Propanal. Propane-1,2-diol <=> Propanal + H2O (R02376, EC 4.2.1.28). Catalysed by propanediol dehydratase large subunit: pduC (P2W74_08795).
  L-Rhamnose <=> L-Rhamnulose (R02437, EC 5.3.1.14). Catalysed by L-rhamnose isomerase: rhaA (P2W74_22440).
  L-Rhamnulose <=> L-Rhamnulose 1-phosphate. ATP + L-Rhamnulose <=> ADP + L-Rhamnulose 1-phosphate (R03014, EC 2.7.1.5). Catalysed by rhamnulokinase: rhaB.
  L-Rhamnulose 1-phosphate <=> Glycerone phosphate. L-Rhamnulose 1-phosphate <=> Glycerone phosphate + (S)-Lactaldehyde (R02263, EC 4.1.2.19). Catalysed by rhamnulose-1-phosphate aldolase: rhaD.
  L-Rhamnonate <=> 2-Dehydro-3-deoxy-L-rhamnonate. L-Rhamnonate <=> 2-Dehydro-3-deoxy-L-rhamnonate + H2O (R03774, EC 4.2.1.90). Catalysed by L-rhamnonate dehydratase: rhmD (P2W74_07555).
  2-Dehydro-3-deoxy-L-rhamnonate <=> (S)-Lactaldehyde. 2-Dehydro-3-deoxy-L-rhamnonate <=> (S)-Lactaldehyde + Pyruvate (R02261, EC 4.1.2.53). Catalysed by 2-dehydro-3-deoxy-L-rhamnonate aldolase: yfaU (P2W74_07565).
  Deoxycytidine <=> Deoxyuridine. Deoxycytidine + H2O <=> Deoxyuridine + Ammonia (R02485, EC 3.5.4.5). Catalysed by cytidine deaminase: cdd.
  Deoxyuridine <=> dUMP. ATP + Deoxyuridine <=> ADP + dUMP (R02099, EC 2.7.1.21). Catalysed by thymidine kinase: tdk.
  Deoxyuridine <=> dUMP. dUMP + H2O <=> Deoxyuridine + Orthophosphate (R02102, EC 3.1.3.5, 3.1.3.89). Catalysed by 5'-nucleotidase: nagD; 5'/3'-nucleotidase: surE; 5'-deoxynucleotidase: yfbR; 5'-nucleotidase / UDP-sugar diphosphatase: ushA.
  Deoxyuridine <=> Uracil. Deoxyuridine + Orthophosphate <=> Uracil + 2-Deoxy-D-ribose 1-phosphate (R02484, EC 2.4.2.3, 2.4.2.1). Catalysed by uridine phosphorylase: udp; purine-nucleoside phosphorylase: xapA.
  (R)-Lactaldehyde <=> Methylglyoxal. (R)-Lactaldehyde + NAD+ <=> Methylglyoxal + NADH + H+ (R02527, EC 1.1.1.79). Catalysed by glyoxylate/hydroxypyruvate reductase: ghrA.
  (R)-S-Lactoylglutathione <=> Methylglyoxal. (R)-S-Lactoylglutathione <=> Glutathione + Methylglyoxal (R02530, EC 4.4.1.5). Catalysed by lactoylglutathione lyase: gloA (P2W74_12740).
  Mannitol <=> D-Mannitol 1-phosphate. Protein N(pi)-phospho-L-histidine + Mannitol <=> Protein histidine + D-Mannitol 1-phosphate (R02704, EC 2.7.1.197). Catalysed by mannitol PTS system EIICBA or EIICB component: mtlA (P2W74_00575).
  beta-D-Fructose 6-phosphate <=> alpha-D-Glucose 6-phosphate. alpha-D-Glucose 6-phosphate <=> beta-D-Fructose 6-phosphate (R02740, EC 5.3.1.9). Catalysed by glucose-6-phosphate isomerase: pgi.
  2-Deoxy-D-ribose 1-phosphate <=> 2-Deoxy-D-ribose 5-phosphate (R02749, EC 5.4.2.7). Catalysed by phosphopentomutase: P2W74_01575.
  2-Deoxy-D-ribose 5-phosphate <=> Deoxyribose. 2-Deoxy-D-ribose 5-phosphate + ADP <=> Deoxyribose + ATP (R02750, EC 2.7.1.229). Catalysed by deoxyribokinase: rbsK (P2W74_00140).
  3-Oxoacyl-[acyl-carrier protein] <=> (3R)-3-Hydroxyacyl-[acyl-carrier protein]. (3R)-3-Hydroxyacyl-[acyl-carrier protein] + NADP+ <=> 3-Oxoacyl-[acyl-carrier protein] + NADPH + H+ (R02767, EC 1.1.1.100). Catalysed by 3-oxoacyl-[acyl-carrier protein] reductase: fabG.
  (3R)-3-Hydroxyacyl-[acyl-carrier protein] <=> trans-2,3-Dehydroacyl-[acyl-carrier protein]. (3R)-3-Hydroxyacyl-[acyl-carrier protein] <=> trans-2,3-Dehydroacyl-[acyl-carrier protein] + H2O (R10208, EC 4.2.1.59). Catalysed by 3-hydroxyacyl-[acyl-carrier protein] dehydratase / trans-2-decenoyl-[acyl-carrier protein] isomerase: fabA.
  UDP-N-acetylmuramoyl-L-alanine <=> UDP-N-acetylmuramoyl-L-alanyl-D-glutamate. ATP + UDP-N-acetylmuramoyl-L-alanine + D-Glutamate <=> ADP + Orthophosphate + UDP-N-acetylmuramoyl-L-alanyl-D-glutamate (R02783, EC 6.3.2.9). Catalysed by UDP-N-acetylmuramoylalanine--D-glutamate ligase: murD (P2W74_19100).
  UDP-N-acetylmuramoyl-L-alanyl-gamma-D-glutamyl-L-lysine <=> UDPMurNAc(oyl-L-Ala-D-gamma-Glu-L-Lys-D-Ala-D-Ala). ATP + UDP-N-acetylmuramoyl-L-alanyl-gamma-D-glutamyl-L-lysine + D-Alanyl-D-alanine <=> ADP + Orthophosphate + UDPMurNAc(oyl-L-Ala-D-gamma-Glu-L-Lys-D-Ala-D-Ala) (R04573, EC 6.3.2.10). Catalysed by UDP-N-acetylmuramoyl-tripeptide--D-alanyl-D-alanine ligase: murF.
  UDPMurNAc(oyl-L-Ala-D-gamma-Glu-L-Lys-D-Ala-D-Ala) <=> MurAc(oyl-L-Ala-D-gamma-Glu-L-Lys-D-Ala-D-Ala)-diphospho-undecaprenol. UDPMurNAc(oyl-L-Ala-D-gamma-Glu-L-Lys-D-Ala-D-Ala) + di-trans,poly-cis-Undecaprenyl phosphate <=> UMP + MurAc(oyl-L-Ala-D-gamma-Glu-L-Lys-D-Ala-D-Ala)-diphospho-undecaprenol (R05629, EC 2.7.8.13). Catalysed by phospho-N-acetylmuramoyl-pentapeptide-transferase: mraY.
  MurAc(oyl-L-Ala-D-gamma-Glu-L-Lys-D-Ala-D-Ala)-diphospho-undecaprenol <=> Undecaprenyl-diphospho-N-acetylmuramoyl-(N-acetylglucosamine)-L-alanyl-gamma-D-glutamyl-L-lysyl-D-alanyl-D-alanine. MurAc(oyl-L-Ala-D-gamma-Glu-L-Lys-D-Ala-D-Ala)-diphospho-undecaprenol + UDP-N-acetyl-alpha-D-glucosamine <=> Undecaprenyl-diphospho-N-acetylmuramoyl-(N-acetylglucosamine)-L-alanyl-gamma-D-glutamyl-L-lysyl-D-alanyl-D-alanine + UDP (R05662, EC 2.4.1.227). Catalysed by UDP-N-acetylglucosamine--N-acetylmuramyl-(pentapeptide) pyrophosphoryl-undecaprenol N-acetylglucosamine transferase: murG.
  XTP <=> Xanthosine 5'-phosphate. XTP + H2O <=> Xanthosine 5'-phosphate + Diphosphate (R02720, EC 3.6.1.66). Catalysed by XTP/dITP diphosphohydrolase: P2W74_03690.
  Pantetheine <=> Pantetheine 4'-phosphate. ATP + Pantetheine <=> ADP + Pantetheine 4'-phosphate (R02971, EC 2.7.1.33). Catalysed by type I pantothenate kinase: coaA.
  3-Mercaptolactate <=> Mercaptopyruvate. 3-Mercaptolactate + NAD+ <=> Mercaptopyruvate + NADH + H+ (R03104, EC 1.1.1.27). Catalysed by L-lactate dehydrogenase: P2W74_21440.
  UDP-N-acetylmuramoyl-L-alanine <=> UDP-N-acetylmuramate. ATP + UDP-N-acetylmuramate + L-Alanine <=> ADP + Orthophosphate + UDP-N-acetylmuramoyl-L-alanine (R03193, EC 6.3.2.8). Catalysed by UDP-N-acetylmuramate--alanine ligase: murC (P2W74_19085).
  O-Acetyl-L-homoserine <=> L-Cystathionine. O-Acetyl-L-homoserine + L-Cysteine <=> L-Cystathionine + Acetate (R03217, EC 2.5.1.48). Catalysed by cystathionine gamma-synthase: metB.
  3-Hydroxyphenylacetate <=> 3,4-Dihydroxyphenylacetate. 3-Hydroxyphenylacetate + Oxygen + NADH + H+ <=> 3,4-Dihydroxyphenylacetate + NAD+ + H2O (R03299, EC 1.14.14.9). Catalysed by 4-hydroxyphenylacetate 3-monooxygenase: hpaB; flavin reductase (NADH): P2W74_19910.
  2-Carboxy-2,5-dihydro-5-oxofuran-2-acetate <=> 3-Carboxy-cis,cis-muconate (R03307, EC 5.5.1.2). Catalysed by 3-carboxy-cis,cis-muconate cycloisomerase: P2W74_08945.
  2',3'-Cyclic AMP <=> 3'-AMP. 2',3'-Cyclic AMP + H2O <=> 3'-AMP (R03537, EC 3.1.4.16). Catalysed by 2',3'-cyclic-nucleotide 2'-phosphodiesterase / 3'-nucleotidase: P2W74_20535.
  3'-AMP <=> Adenosine. 3'-AMP + H2O <=> Adenosine + Orthophosphate (R01562, EC 3.1.3.6). Catalysed by 2',3'-cyclic-nucleotide 2'-phosphodiesterase / 3'-nucleotidase: P2W74_20535; 5'/3'-nucleotidase: surE.
  2',3'-Cyclic UMP <=> 3'-UMP. 2',3'-Cyclic UMP + H2O <=> 3'-UMP (R03538, EC 3.1.4.16). Catalysed by 2',3'-cyclic-nucleotide 2'-phosphodiesterase / 3'-nucleotidase: P2W74_20535.
  3'-UMP <=> Uridine. 3'-UMP + H2O <=> Uridine + Orthophosphate (R01877, EC 3.1.3.6). Catalysed by 2',3'-cyclic-nucleotide 2'-phosphodiesterase / 3'-nucleotidase: P2W74_20535; 5'/3'-nucleotidase: surE.
  Carbamate <=> Carbamoyl phosphate. ATP + Carbamate <=> ADP + Carbamoyl phosphate (R01395, EC 2.7.2.2, 6.3.5.5). Catalysed by carbamate kinase: arcC, P2W74_04250; carbamoyl-phosphate synthase large subunit: carB; carbamoyl-phosphate synthase small subunit: carA.
  L-Selenocysteine <=> L-Alanine + Hydrogen selenide. L-Selenocysteine + Reduced acceptor <=> Hydrogen selenide + L-Alanine + Acceptor (R03599, EC 4.4.1.16). Catalysed by cysteine desulfurase / selenocysteine lyase: sufS (P2W74_13030).
  Hydrogen selenide <=> Selenophosphoric acid. ATP + Hydrogen selenide + H2O <=> AMP + Selenophosphoric acid + Orthophosphate (R03595, EC 2.7.9.3). Catalysed by selenide, water dikinase: selD (P2W74_13385).
  Selenophosphoric acid <=> L-Selenocysteinyl-tRNA(Sec). L-Seryl-tRNA(Sec) + Selenophosphoric acid <=> L-Selenocysteinyl-tRNA(Sec) + Orthophosphate (R08219, EC 2.9.1.1). Catalysed by L-seryl-tRNA(Ser) seleniumtransferase: selA (P2W74_00595).
  Linoleate <=> Phosphatidylcholine. Phosphatidylcholine + H2O <=> 1-Acyl-sn-glycero-3-phosphocholine + Linoleate (R07064, EC 3.1.1.4). Catalysed by phospholipase A1/A2: pldA.
  Glutaminyl-tRNA <=> L-Glutamine. ATP + L-Glutamine + tRNA(Gln) <=> AMP + Diphosphate + Glutaminyl-tRNA (R03652, EC 6.1.1.18). Catalysed by glutaminyl-tRNA synthetase: glnS (P2W74_16155).
  Aminoacetone <=> Methylglyoxal. Aminoacetone + H2O + Oxygen <=> Methylglyoxal + Ammonia + Hydrogen peroxide (R02529, EC 1.4.3.21). Catalysed by primary-amine oxidase: tynA.
  Phylloquinone <=> Phylloquinol. Phylloquinone + NADH + H+ <=> Phylloquinol + NAD+ (R03816, EC 1.6.5.2). Catalysed by NAD(P)H dehydrogenase (quinone): wrbA; NAD(P)H dehydrogenase (quinone): P2W74_20545.
  2',3'-Cyclic CMP <=> 3'-CMP. 2',3'-Cyclic CMP + H2O <=> 3'-CMP (R03929, EC 3.1.4.16). Catalysed by 2',3'-cyclic-nucleotide 2'-phosphodiesterase / 3'-nucleotidase: P2W74_20535.
  3'-CMP <=> Cytidine. 3'-CMP + H2O <=> Cytidine + Orthophosphate (R02370, EC 3.1.3.6). Catalysed by 2',3'-cyclic-nucleotide 2'-phosphodiesterase / 3'-nucleotidase: P2W74_20535; 5'/3'-nucleotidase: surE.
  3-Hydroxyisovaleryl-CoA <=> 3-Methylcrotonyl-CoA. 3-Hydroxyisovaleryl-CoA <=> 3-Methylcrotonyl-CoA + H2O (R04137, EC 4.2.1.17). Catalysed by enoyl-CoA hydratase: P2W74_11640; 3-hydroxyacyl-CoA dehydrogenase / enoyl-CoA hydratase / 3-hydroxybutyryl-CoA epimerase: fadJ; 3-hydroxyacyl-CoA dehydrogenase / enoyl-CoA hydratase / 3-hydroxybutyryl-CoA epimerase / enoyl-CoA isomerase: fadB.
  alpha-D-Galactosyl-(1->4)-beta-D-galactosyl-(1->4)-beta-D-glucosyl-(1<->1)-ceramide <=> Lactosylceramide. alpha-D-Galactosyl-(1->4)-beta-D-galactosyl-(1->4)-beta-D-glucosyl-(1<->1)-ceramide + H2O <=> D-Galactose + Lactosylceramide (R03618, EC 3.2.1.22). Catalysed by alpha-galactosidase: P2W74_06140, P2W74_18930.
  (2S,3S)-3-Hydroxy-2-methylbutanoyl-CoA <=> 2-Methylacetoacetyl-CoA. (2S,3S)-3-Hydroxy-2-methylbutanoyl-CoA + NAD+ <=> 2-Methylacetoacetyl-CoA + NADH + H+ (R04203, EC 1.1.1.35). Catalysed by 3-hydroxyacyl-CoA dehydrogenase / enoyl-CoA hydratase / 3-hydroxybutyryl-CoA epimerase: fadJ; 3-hydroxyacyl-CoA dehydrogenase / enoyl-CoA hydratase / 3-hydroxybutyryl-CoA epimerase / enoyl-CoA isomerase: fadB.
  (2S,3S)-3-Hydroxy-2-methylbutanoyl-CoA <=> 2-Methylbut-2-enoyl-CoA. (2S,3S)-3-Hydroxy-2-methylbutanoyl-CoA <=> 2-Methylbut-2-enoyl-CoA + H2O (R04204, EC 4.2.1.17). Catalysed by enoyl-CoA hydratase: P2W74_11640; 3-hydroxyacyl-CoA dehydrogenase / enoyl-CoA hydratase / 3-hydroxybutyryl-CoA epimerase: fadJ; 3-hydroxyacyl-CoA dehydrogenase / enoyl-CoA hydratase / 3-hydroxybutyryl-CoA epimerase / enoyl-CoA isomerase: fadB.
  L-Selenocysteine <=> L-Selenocystathionine. O-Phosphorylhomoserine + L-Selenocysteine <=> L-Selenocystathionine + Orthophosphate (R04944, EC 2.5.1.48). Catalysed by cystathionine gamma-synthase: metB.
  L-Selenocystathionine <=> Selenohomocysteine. L-Selenocystathionine + H2O <=> Selenohomocysteine + Ammonia + Pyruvate (R04941, EC 4.4.1.13). Catalysed by cysteine-S-conjugate beta-lyase: metC; cysteine-S-conjugate beta-lyase: P2W74_12590.
  Selenohomocysteine <=> L-Selenomethionine. Selenohomocysteine + 5-Methyltetrahydropteroyltri-L-glutamate <=> L-Selenomethionine + Tetrahydropteroyltri-L-glutamate (R09365, EC 2.1.1.13, 2.1.1.14). Catalysed by 5-methyltetrahydrofolate--homocysteine methyltransferase: metH; 5-methyltetrahydropteroyltriglutamate--homocysteine methyltransferase: metE.
  L-Selenomethionine <=> Methaneselenol. L-Selenomethionine + H2O <=> Methaneselenol + Ammonia + 2-Oxobutanoate (R04770, EC 4.4.1.11). Catalysed by methionine-gamma-lyase: megL.
  L-Selenomethionine <=> Selenomethionyl-tRNA(Met). ATP + L-Selenomethionine + tRNA(Met) <=> AMP + Diphosphate + Selenomethionyl-tRNA(Met) (R04773, EC 6.1.1.10). Catalysed by methionyl-tRNA synthetase: metG (P2W74_08110).
  L-Selenocysteine <=> L-Selenocystathionine. O-Succinyl-L-homoserine + L-Selenocysteine <=> L-Selenocystathionine + Succinate (R04946, EC 2.5.1.48). Catalysed by cystathionine gamma-synthase: metB.
  D-Urobilinogen <=> Bilirubin beta-diglucuronide. Bilirubin beta-diglucuronide + 2 H2O + 3 Reduced acceptor <=> D-Urobilinogen + 2 D-Glucuronate + 3 Acceptor (R04979, EC 3.2.1.31). Catalysed by beta-glucuronidase: P2W74_04200.
  2',3'-Cyclic GMP <=> Guanosine 3'-phosphate. 2',3'-Cyclic GMP + H2O <=> Guanosine 3'-phosphate (R05135, EC 3.1.4.16). Catalysed by 2',3'-cyclic-nucleotide 2'-phosphodiesterase / 3'-nucleotidase: P2W74_20535.
  Guanosine 3'-phosphate <=> Guanosine. Guanosine 3'-phosphate + H2O <=> Guanosine + Orthophosphate (R02148, EC 3.1.3.6). Catalysed by 2',3'-cyclic-nucleotide 2'-phosphodiesterase / 3'-nucleotidase: P2W74_20535; 5'/3'-nucleotidase: surE.
  trans-3-Chloroallyl aldehyde <=> trans-3-Chloro-2-propene-1-ol. trans-3-Chloro-2-propene-1-ol + NAD+ <=> trans-3-Chloroallyl aldehyde + NADH + H+ (R05233, EC 1.1.1.1). Catalysed by alcohol dehydrogenase: fucO; S-(hydroxymethyl)glutathione dehydrogenase / alcohol dehydrogenase: P2W74_11750; acetaldehyde dehydrogenase / alcohol dehydrogenase: adhE; alcohol dehydrogenase, propanol-preferring: adhP; alcohol dehydrogenase: fucO, yiaY.
  cis-3-Chloroallyl aldehyde <=> cis-3-Chloro-2-propene-1-ol. cis-3-Chloro-2-propene-1-ol + NAD+ <=> cis-3-Chloroallyl aldehyde + NADH + H+ (R05234, EC 1.1.1.1). Catalysed by alcohol dehydrogenase: fucO; S-(hydroxymethyl)glutathione dehydrogenase / alcohol dehydrogenase: P2W74_11750; acetaldehyde dehydrogenase / alcohol dehydrogenase: adhE; alcohol dehydrogenase, propanol-preferring: adhP; alcohol dehydrogenase: fucO, yiaY.
  cis-2-Chloro-4-carboxymethylenebut-2-en-1,4-olide <=> 2-Chloromaleylacetate. cis-2-Chloro-4-carboxymethylenebut-2-en-1,4-olide + H2O <=> 2-Chloromaleylacetate (R05511, EC 3.1.1.45). Catalysed by carboxymethylenebutenolidase: P2W74_22835.
  Reduced riboflavin <=> Riboflavin. Reduced riboflavin + NADP+ <=> Riboflavin + NADPH + H+ (R05707, EC 1.5.1.41). Catalysed by NAD(P)H-flavin reductase: fre.
  L-Allothreonine <=> Glycine. L-Allothreonine <=> Glycine + Acetaldehyde (R06171, EC 4.1.2.48). Catalysed by threonine aldolase: ltaE.
  (R,R)-Tartaric acid <=> 2-Hydroxy-3-oxosuccinate. (R,R)-Tartaric acid + NAD+ <=> 2-Hydroxy-3-oxosuccinate + NADH + H+ (R06180, EC 1.1.1.93). Catalysed by tartrate dehydrogenase/decarboxylase / D-malate dehydrogenase: P2W74_13715.
  1-(1-Alkenyl)-sn-glycero-3-phosphoethanolamine <=> O-1-Alk-1-enyl-2-acyl-sn-glycero-3-phosphoethanolamine. O-1-Alk-1-enyl-2-acyl-sn-glycero-3-phosphoethanolamine + H2O <=> 1-(1-Alkenyl)-sn-glycero-3-phosphoethanolamine + Carboxylate (R07379, EC 3.1.1.4). Catalysed by phospholipase A1/A2: pldA.
  4-Fluoromuconolactone <=> 2-Maleylacetate. 4-Fluoromuconolactone + H2O <=> 2-Maleylacetate + Hydrofluoric acid (R08121, EC 3.1.1.45). Catalysed by carboxymethylenebutenolidase: P2W74_22835.
  N-Acetyl-D-galactosamine <=> N-Acetyl-D-galactosamine 6-phosphate. N-Acetyl-D-galactosamine + Protein N(pi)-phospho-L-histidine <=> N-Acetyl-D-galactosamine 6-phosphate + Protein histidine (R08366, EC 2.7.1.-). Catalysed by N-acetylgalactosamine PTS system EIIA component: agaF (P2W74_02685), P2W74_02735; N-acetylgalactosamine PTS system EIIB component: P2W74_02750; N-acetylgalactosamine PTS system EIIC component: P2W74_02745; N-acetylgalactosamine PTS system EIID component: P2W74_02740.
  N-Acetyl-D-galactosamine 6-phosphate <=> D-Galactosamine 6-phosphate. N-Acetyl-D-galactosamine 6-phosphate + H2O <=> D-Galactosamine 6-phosphate + Acetate (R05168, EC 3.5.1.-). Catalysed by N-acetylgalactosamine-6-phosphate deacetylase: nagA (P2W74_02700).
  D-Galactosamine <=> D-Galactosamine 6-phosphate. D-Galactosamine + Protein N(pi)-phospho-L-histidine <=> D-Galactosamine 6-phosphate + Protein histidine (R08367, EC 2.7.1.-). Catalysed by N-acetylgalactosamine PTS system EIIA component: agaF, P2W74_02735.
  FADH2 <=> FAD. FADH2 + NAD+ <=> FAD + NADH + H+ (R09748, EC 1.5.1.36). Catalysed by flavin reductase (NADH): P2W74_19910.
  Reduced riboflavin <=> Riboflavin. Reduced riboflavin + NAD+ <=> Riboflavin + NADH + H+ (R09750, EC 1.5.1.36, 1.5.1.41). Catalysed by flavin reductase (NADH): P2W74_19910; NAD(P)H-flavin reductase: fre.
  Linamarin <=> Acetone cyanohydrin. Linamarin + H2O <=> Acetone cyanohydrin + beta-D-Glucose (R10040, EC 3.2.1.21). Catalysed by beta-glucosidase: bglX.
  Biotin sulfoxide <=> Biotin. Biotin sulfoxide + NADPH + H+ <=> Biotin + NADP+ + H2O (R10127, EC 1.-.-.-). Catalysed by biotin/methionine sulfoxide reductase: P2W74_00765.
  Propane-1,2-diol <=> Hydroxyacetone. Propane-1,2-diol + NAD+ <=> Hydroxyacetone + NADH + H+ (R10717, EC 1.1.1.6). Catalysed by glycerol dehydrogenase: P2W74_01370, P2W74_22010.
  L-Allothreonine <=> L-2-Amino-3-oxobutanoic acid. L-Allothreonine + NADP+ <=> L-2-Amino-3-oxobutanoic acid + NADPH + H+ (R10851, EC 1.1.1.381). Catalysed by 3-hydroxy acid dehydrogenase / malonic semialdehyde reductase: ydfG.
  (S)-2-Aminobutanoate <=> 2-Oxobutanoate. (S)-2-Aminobutanoate + 2-Oxoglutarate <=> 2-Oxobutanoate + L-Glutamate (R10991, EC 2.6.1.42). Catalysed by branched-chain amino acid aminotransferase: P2W74_23105.
  (S)-2-Aminobutanoate <=> gamma-L-Glutamyl-L-2-aminobutyrate. ATP + L-Glutamate + (S)-2-Aminobutanoate <=> ADP + Orthophosphate + gamma-L-Glutamyl-L-2-aminobutyrate (R10993, EC 6.3.2.2). Catalysed by glutamate---cysteine ligase: gshA.
  gamma-L-Glutamyl-L-2-aminobutyrate <=> Ophthalmate. ATP + gamma-L-Glutamyl-L-2-aminobutyrate + Glycine <=> ADP + Orthophosphate + Ophthalmate (R10994, EC 6.3.2.3). Catalysed by glutathione synthase: gshB.
  H. pylori KDO2-lipid IVA <=> Stearoyl-KDO2-lipid IVA. Octadecanoyl-[acyl-carrier protein] + H. pylori KDO2-lipid IVA <=> Stearoyl-KDO2-lipid IVA + Acyl-carrier protein (R12193, EC 2.3.1.-). Catalysed by Kdo2-lipid IVA lauroyltransferase/acyltransferase: P2W74_14290.
  Acyl-[acyl-carrier protein] <=> Acyl phosphate. Acyl-[acyl-carrier protein] + Orthophosphate <=> Acyl phosphate + Acyl-carrier protein (R12240, EC 2.3.1.274). Catalysed by phosphate acyltransferase: plsX (P2W74_14120).
  Daidzin <=> Daidzein. Daidzin + H2O <=> Daidzein + beta-D-Glucose (R13051, EC 3.2.1.21). Catalysed by beta-glucosidase: bglX.
  Acyl-[acyl-carrier protein] + Malonyl-[acyl-carrier protein] <=> 3-Oxoacyl-[acyl-carrier protein] + CO2 + Acyl-carrier protein (R02768, EC 2.3.1.179, 2.3.1.41). Catalysed by 3-oxoacyl-[acyl-carrier-protein] synthase I: fabB; 3-oxoacyl-[acyl-carrier-protein] synthase II: fabF.

Other genes on the map:
  cydX (P2W74_15890): cytochrome bd-I oxidase subunit CydX [K00424; EC 7.1.1.7]
  atpE (P2W74_23280): F0F1 ATP synthase subunit [K02110]
  atpH (P2W74_23290): F0F1 ATP synthase subunit delta [K02113]
  P2W74_23310: F0F1 ATP synthase subunit epsilon [K02114]
  P2W74_17315: cytochrome o ubiquinol oxidase subunit III [K02299]
  P2W74_17320: cytochrome o ubiquinol oxidase subunit IV [K02300]
  fucU (P2W74_04505): L-fucose mutarotase [K02431; EC 5.1.3.29]
  P2W74_14605: glucosamine-6-phosphate deaminase [K02564; EC 3.5.99.6]
  nagB (P2W74_16165): glucosamine-6-phosphate deaminase [K02564; EC 3.5.99.6]
  rfaC (P2W74_00455): lipopolysaccharide heptosyltransferase RfaC [K02841; EC 2.4.99.23]
  rfaF (P2W74_00460): ADP-heptose--LPS heptosyltransferase RfaF [K02843; EC 2.4.99.24]
  P2W74_00420: glycosyltransferase family 4 protein [K02844; EC 2.4.1.-]
  rfaL (P2W74_00450): O-antigen ligase RfaL [K02847; EC 2.4.99.26]
  rfaP (P2W74_00425): lipopolysaccharide core heptose(I) kinase RfaP [K02848; EC 2.7.1.235]
  rfaQ (P2W74_00415): lipopolysaccharide core heptosyltransferase RfaQ [K02849; EC 2.4.99.25]
  rfaY (P2W74_00435): lipopolysaccharide core heptose(II) kinase RfaY [K02850; EC 2.7.1.-]
  waaO (P2W74_00430): lipopolysaccharide 3-alpha-galactosyltransferase [K03275; EC 2.4.1.-]
  P2W74_00440: glycosyltransferase [K03279; EC 2.4.1.58]
  ftsI (P2W74_13830): peptidoglycan glycosyltransferase FtsI [K03587; EC 3.4.16.4]
  ftsI (P2W74_19120): peptidoglycan glycosyltransferase FtsI [K03587; EC 3.4.16.4]
  mtgA (P2W74_02330): monofunctional biosynthetic peptidoglycan transglycosylase [K03814; EC 2.4.99.28]
  P2W74_00975: NAD(P)/FAD-dependent oxidoreductase [K03885; EC 1.6.5.9]
  mrcB (P2W74_18800): bifunctional glycosyl transferase/transpeptidase [K05365; EC 2.4.99.28, 3.4.16.4]
  mrcA (P2W74_01495): peptidoglycan glycosyltransferase/peptidoglycan DD-transpeptidase MrcA [K05366; EC 2.4.99.28, 3.4.16.4]
  pbpC (P2W74_06290): peptidoglycan glycosyltransferase PbpC [K05367; EC 2.4.99.28]
  mrdA (P2W74_16360): peptidoglycan DD-transpeptidase MrdA [K05515; EC 3.4.16.4]
  dacC (P2W74_15330): serine-type D-Ala-D-Ala carboxypeptidase [K07258; EC 3.4.16.4]
  dacA (P2W74_16375): D-alanyl-D-alanine carboxypeptidase DacA [K07258; EC 3.4.16.4]
  dacB (P2W74_02485): serine-type D-Ala-D-Ala carboxypeptidase [K07259; EC 3.4.16.4, 3.4.21.-]
  P2W74_06390: NapC/NirT family cytochrome c [K07821]
  P2W74_02610: SCP2 domain-containing protein [K24843]
  P2W74_14570: NAD(P)-dependent oxidoreductase [K28561; EC 1.-.-.-]
  P2W74_13680: fumarylacetoacetate hydrolase family protein [K29029; EC 5.3.2.2]

Modules complete in this genome:
  Valine/isoleucine biosynthesis, pyruvate => valine / 2-oxobutanoate => isoleucine (M00019)
  Serine biosynthesis, glycerate-3P => serine (M00020)
  Cysteine biosynthesis, serine => cysteine (M00021)
  Shikimate pathway, phosphoenolpyruvate + erythrose-4P => chorismate (M00022)
  Tryptophan biosynthesis, chorismate => tryptophan (M00023)
  Phenylalanine biosynthesis, chorismate => phenylpyruvate => phenylalanine (M00024)
  Tyrosine biosynthesis, chorismate => HPP => tyrosine (M00025)
  Riboflavin biosynthesis, plants and bacteria, GTP => riboflavin/FMN/FAD (M00125)
  Tetrahydrofolate biosynthesis, GTP => THF (M00126)
  C10-C20 isoprenoid biosynthesis, bacteria (M00364)
  Ornithine biosynthesis, glutamate => ornithine (M00028)
  Thiamine biosynthesis, prokaryotes, AIR (+ DXP/tyrosine) => TMP/TPP (M00127)
  Guanine ribonucleotide biosynthesis, IMP => GDP,GTP (M00050)
  De novo pyrimidine biosynthesis, glutamine (+ PRPP) => UMP (M00051)
  Deoxyribonucleotide biosynthesis, ADP/GDP/CDP/UDP => dATP/dGTP/dCTP/dUTP (M00053)
  beta-Oxidation, acyl-CoA synthesis (M00086)
  Polyamine biosynthesis, arginine => agmatine => putrescine => spermidine (M00133)
  Glucuronate degradation, glucuronate => pyruvate + glyceraldehyde-3P (M00061)
  CMP-KDO biosynthesis, ribulose-5P => CMP-KDO (M00063)
  Cytochrome bd ubiquinol oxidase (M00153)
  Histidine degradation, histidine => N-formiminoglutamate => glutamate (M00045)
  NADH:quinone oxidoreductase, prokaryotes (M00144)
  Succinate dehydrogenase, prokaryotes (M00149)
  Citrate cycle, second carbon oxidation, 2-oxoglutarate => oxaloacetate (M00011)
  Glyoxylate cycle (M00012)
  Glycolysis, core module involving three-carbon compounds (M00002)
  Gluconeogenesis, oxaloacetate => fructose-6P (M00003)
  Pentose phosphate pathway (Pentose phosphate cycle) (M00004)
  PRPP biosynthesis, ribose-5P => PRPP (M00005)
  Pentose phosphate pathway, oxidative phase, glucose-6P => ribulose-5P (M00006)
  Glycolysis (Embden-Meyerhof pathway), glucose => pyruvate (M00001)
  NAD biosynthesis, aspartate => quinolinate => NAD (M00115)
  Menaquinone biosynthesis, chorismate (+ polyprenyl-PP) => menaquinol (M00116)
  Ubiquinone biosynthesis, prokaryotes, chorismate (+ polyprenyl-PP) => ubiquinol (M00117)
  Glutathione biosynthesis, glutamate => glutathione (M00118)
  Pantothenate biosynthesis, valine/L-aspartate => pantothenate (M00119)
  Pentose phosphate pathway, non-oxidative phase, fructose-6P => ribose-5P (M00007)
  Entner-Doudoroff pathway, glucose-6P => glyceraldehyde-3P + pyruvate (M00008)
  Proline biosynthesis, glutamate => proline (M00015)
  Lysine biosynthesis, succinyl-DAP pathway, aspartate => lysine (M00016)
  Methionine biosynthesis, aspartate => homoserine => methionine (M00017)
  Coenzyme A biosynthesis, pantothenate => CoA (M00120)
  Heme biosynthesis, plants and bacteria, glutamate => heme (M00121)
  Biotin biosynthesis, pimeloyl-ACP/CoA => biotin (M00123)
  Pyridoxal phosphate biosynthesis, erythrose-4P => pyridoxal-P (M00124)
  Assimilatory sulfate reduction, sulfate => H2S (M00176)
  UDP-Glc biosynthesis, Glc => UDP-Glc (M00549)
  Betaine biosynthesis, choline => betaine (M00555)
  Glycine cleavage system (M00621)
  Galactose degradation, Leloir pathway, galactose => alpha-D-glucose-1P (M00632)
  Cytochrome o ubiquinol oxidase (M00417)
  UDP-Gal biosynthesis, Gal => UDP-Gal (M00554)
  Dissimilatory nitrate reduction, nitrate => ammonia (M00530)
  Isoleucine biosynthesis, threonine => 2-oxobutanoate => isoleucine (M00570)
  Galacturonate degradation, bacteria, galacturonate => pyruvate + glyceraldehyde-3P (M00631)
  Phosphate acetyltransferase-acetate kinase pathway, acetyl-CoA => acetate (M00579)
  Leucine biosynthesis, 2-oxoisovalerate => 2-oxoisocaproate (M00432)
  Fatty acid biosynthesis, elongation (M00083)
  CAM (Crassulacean acid metabolism), dark (M00168)
  Pyruvate oxidation, pyruvate => acetyl-CoA (M00307)
  beta-Oxidation (M00087)
  Phosphatidylethanolamine (PE) biosynthesis, PA => PS => PE (M00093)
  Arginine biosynthesis, ornithine => arginine (M00844)
  Siroheme biosynthesis, glutamyl-tRNA => siroheme (M00846)
  Glycogen degradation, glycogen => glucose-6P (M00855)
  Glycogen biosynthesis, glucose-1P => glycogen/starch (M00854)
  Arginine succinyltransferase pathway, arginine => glutamate (M00879)
  Lipoic acid biosynthesis, plants and bacteria, octanoyl-ACP => dihydrolipoyl-E2/H (M00881)
  Molybdenum cofactor biosynthesis, GTP => molybdenum cofactor (M00880)
  Phenylacetate degradation, phenylaxetate => acetyl-CoA/succinyl-CoA (M00878)
  Pyrimidine deoxyribonucleotide biosynthesis, UDP => dTTP (M00938)
  Proline degradation, proline => glutamate (M00970)
  Guanine ribonucleotide degradation, GMP => Urate (M00959)
  Adenine ribonucleotide degradation, AMP => Urate (M00958)
  Thiamine salvage pathway, HMP/HET => TMP (M00899)
  Ubiquinone biosynthesis, O2-independent, prokaryotes, chorismate (+ polyprenyl-PP) => ubiquinol (M00989)
  PreQ1 biosynthesis, GTP => 7-Aminomethyl-7-deazaguanine (M00988)
  UDP-ManNAcA biosynthesis, UDP-GlcNAc => UDP-ManNAcA (M01014)
  dTDP-D-Fuc4NAc biosynthesis, Glc-1P => dTDP-D-Fuc4NAc (M01025)
  Methylcitrate cycle (M00982)
  GDP-Man biosynthesis, Fru-6P => GDP-Man (M01000)
